Membrane Lipid Metabolism in an organism or community that the file does not name
Subsystem of iETEC_1333 (pascalaldo/bigg_models_data), a genome-scale metabolic model of an organism or community that the file does not name. It holds 52 reactions and 15 genes.

1. acyl-CoA dehydrogenase (butanoyl-CoA), EC 1.3.3.6, 1.3.8.1, 1.3.8.7
   FAD + Butanoyl-CoA <=> FADH2 + Crotonoyl-CoA  (cytosol)
   Genes: ETEC_0246

2. 3-hydroxyacyl-CoA dehydratase (3-hydroxybutanoyl-CoA), EC 4.2.1.150, 4.2.1.17, 4.2.1.55
   (S)-3-Hydroxybutanoyl-CoA <=> H2O + Crotonoyl-CoA  (cytosol)
   Genes: ETEC_4121 or ETEC_2476

3. acyl-CoA dehydrogenase (hexanoyl-CoA), EC 1.3.99.3
   Hexanoyl-CoA (n-C6:0CoA) + FAD <=> FADH2 + trans-Hex-2-enoyl-CoA  (cytosol)
   Genes: ETEC_0246

4. 3-hydroxyacyl-CoA dehydratase (3-hydroxyhexanoyl-CoA), EC 4.2.1.17, 4.2.1.74
   (S)-3-Hydroxyhexanoyl-CoA <=> trans-Hex-2-enoyl-CoA + H2O  (cytosol)
   Genes: ETEC_4121 or ETEC_2476

5. acyl-CoA dehydrogenase (octanoyl-CoA), EC 1.3.3.6, 1.3.8.7, 1.3.8.8
   Octanoyl-CoA (n-C8:0CoA) + FAD <=> FADH2 + trans-Oct-2-enoyl-CoA  (cytosol)
   Genes: ETEC_0246

6. 3-hydroxyacyl-CoA dehydratase (3-hydroxyoctanoyl-CoA), EC 4.2.1.17, 4.2.1.74
   (S)-3-Hydroxyoctanoyl-CoA <=> H2O + trans-Oct-2-enoyl-CoA  (cytosol)
   Genes: ETEC_4121 or ETEC_2476

7. acyl-CoA dehydrogenase (decanoyl-CoA), EC 1.3.99.3
   Decanoyl-CoA (n-C10:0CoA) + FAD <=> FADH2 + trans-Dec-2-enoyl-CoA  (cytosol)
   Genes: ETEC_0246

8. 3-hydroxyacyl-CoA dehydratase (3-hydroxydecanoyl-CoA), EC 4.2.1.17, 4.2.1.74
   (S)-3-Hydroxydecanoyl-CoA <=> H2O + trans-Dec-2-enoyl-CoA  (cytosol)
   Genes: ETEC_4121 or ETEC_2476

9. acyl-CoA dehydrogenase (dodecanoyl-CoA), EC 1.3.3.6, 1.3.8.7, 1.3.8.8
   Dodecanoyl-CoA (n-C12:0CoA) + FAD <=> FADH2 + trans-Dodec-2-enoyl-CoA  (cytosol)
   Genes: ETEC_0246

10. 3-hydroxyacyl-CoA dehydratase (3-hydroxydodecanoyl-CoA), EC 4.2.1.17, 4.2.1.74
   (S)-3-Hydroxydodecanoyl-CoA <=> H2O + trans-Dodec-2-enoyl-CoA  (cytosol)
   Genes: ETEC_4121 or ETEC_2476

11. acyl-CoA dehydrogenase (tetradecanoyl-CoA), EC 1.3.3.6, 1.3.8.7, 1.3.8.8
   FAD + Tetradecanoyl-CoA (n-C14:0CoA) <=> FADH2 + trans-Tetradec-2-enoyl-CoA  (cytosol)
   Genes: ETEC_0246

12. 3-cis-2-trans-enoyl-CoA isomerase, EC 5.3.3.8
   Tetradecenoyl-CoA (n-C14:1CoA) <=> trans-Tetradec-2-enoyl-CoA  (cytosol)
   Genes: ETEC_4121

13. 3-hydroxyacyl-CoA dehydratase (3-hydroxytetradecanoyl-CoA), EC 4.2.1.17, 4.2.1.74
   (S)-3-Hydroxytetradecanoyl-CoA <=> H2O + trans-Tetradec-2-enoyl-CoA  (cytosol)
   Genes: ETEC_4121 or ETEC_2476

14. acyl-CoA dehydrogenase (octadecanoyl-CoA)
   Stearoyl-CoA (n-C18:0CoA) + FAD <=> FADH2 + trans-Octadec-2-enoyl-CoA  (cytosol)
   Genes: ETEC_0246

15. 3-cis-2-trans-enoyl-CoA isomerase, EC 5.3.3.8
   Octadecenoyl-CoA (n-C18:1CoA) <=> trans-Octadec-2-enoyl-CoA  (cytosol)
   Genes: ETEC_4121

16. 3-hydroxyacyl-CoA dehydratase (3-hydroxyoctadecanoyl-CoA), EC 4.2.1.134, 4.2.1.17
   (S)-3-Hydroxyoctadecanoyl-CoA <=> H2O + trans-Octadec-2-enoyl-CoA  (cytosol)
   Genes: ETEC_4121 or ETEC_2476

17. 3-cis-2-trans-enoyl-CoA isomerase, EC 5.3.3.8
   Hexadecenoyl-CoA (n-C16:1CoA) <=> trans-Hexadec-2-enoyl-CoA  (cytosol)
   Genes: ETEC_4121

18. acyl-CoA dehydrogenase (hexadecanoyl-CoA), EC 1.3.3.6, 1.3.8.7, 1.3.8.8
   Palmitoyl-CoA (n-C16:0CoA) + FAD <=> FADH2 + trans-Hexadec-2-enoyl-CoA  (cytosol)
   Genes: ETEC_0246

19. 3-hydroxyacyl-CoA dehydratase (3-hydroxyhexadecanoyl-CoA), EC 4.2.1.17, 4.2.1.74
   (S)-3-Hydroxyhexadecanoyl-CoA <=> trans-Hexadec-2-enoyl-CoA + H2O  (cytosol)
   Genes: ETEC_4121 or ETEC_2476

20. Octadecenoyl coa cis trans isomerization
   Octadecenoyl-CoA (n-C18:1CoA) => trans-Octadec-2-enoyl-CoA  (cytosol)
   Genes: ETEC_4121

21. hexadecenoyl coa cis trans isomerization
   Hexadecenoyl-CoA (n-C16:1CoA) => trans-Hexadec-2-enoyl-CoA  (cytosol)
   Genes: ETEC_4121

22. tetradecenoyl coa cis trans isomerization
   Tetradecenoyl-CoA (n-C14:1CoA) => trans-Tetradec-2-enoyl-CoA  (cytosol)
   Genes: ETEC_4121

23. acetyl-CoA C-acetyltransferase, EC 2.3.1.9
   2 Acetyl-CoA <=> Acetoacetyl-CoA + CoA  (cytosol)
   Genes: ETEC_2358 or ETEC_2477 or ETEC_4120

24. 3-hydroxyacyl-CoA dehydrogenase (acetoacetyl-CoA), EC 1.1.1.35
   Acetoacetyl-CoA + NADH + H+ <=> NAD+ + (S)-3-Hydroxybutanoyl-CoA  (cytosol)
   Genes: ETEC_4121 or ETEC_2476

25. 3 hydroxyacyl CoA dehydrogenase acetoacetyl CoA, EC 1.1.1.35
   NAD+ + (S)-3-Hydroxybutanoyl-CoA => Acetoacetyl-CoA + NADH + H+  (cytosol)
   Genes: ETEC_4121 or ETEC_2476

26. acetyl-CoA C-acyltransferase (butanoyl-CoA) (r), EC 2.3.1.16, 2.3.1.9
   Acetyl-CoA + Butanoyl-CoA <=> CoA + 3-Oxohexanoyl-CoA  (cytosol)
   Genes: ETEC_2477 or ETEC_4120

27. 3-hydroxyacyl-CoA dehydrogenase (3-oxohexanoyl-CoA), EC 1.1.1.211, 1.1.1.35
   NADH + H+ + 3-Oxohexanoyl-CoA <=> NAD+ + (S)-3-Hydroxyhexanoyl-CoA  (cytosol)
   Genes: ETEC_4121 or ETEC_2476

28. 3 hydroxyacyl CoA dehydrogenase 3 oxohexanoyl CoA, EC 1.1.1.211, 1.1.1.35
   NAD+ + (S)-3-Hydroxyhexanoyl-CoA => NADH + H+ + 3-Oxohexanoyl-CoA  (cytosol)
   Genes: ETEC_4121 or ETEC_2476

29. acetyl-CoA C-acyltransferase (hexanoyl-CoA) (r), EC 2.3.1.9
   Acetyl-CoA + Hexanoyl-CoA (n-C6:0CoA) <=> 3-Oxooctanoyl-CoA + CoA  (cytosol)
   Genes: ETEC_2477 or ETEC_4120

30. 3-hydroxyacyl-CoA dehydrogenase (3-oxooctanoyl-CoA), EC 1.1.1.211, 1.1.1.35
   NADH + 3-Oxooctanoyl-CoA + H+ <=> NAD+ + (S)-3-Hydroxyoctanoyl-CoA  (cytosol)
   Genes: ETEC_4121 or ETEC_2476

31. 3 hydroxyacyl CoA dehydrogenase 3 oxooctanoyl CoA, EC 1.1.1.211, 1.1.1.35
   NAD+ + (S)-3-Hydroxyoctanoyl-CoA => NADH + 3-Oxooctanoyl-CoA + H+  (cytosol)
   Genes: ETEC_2476 or ETEC_4121

32. acetyl-CoA C-acyltransferase (octanoyl-CoA) (r), EC 2.3.1.16, 2.3.1.9
   Acetyl-CoA + Octanoyl-CoA (n-C8:0CoA) <=> 3-Oxodecanoyl-CoA + CoA  (cytosol)
   Genes: ETEC_2477 or ETEC_4120

33. 3-hydroxyacyl-CoA dehydrogenase (3-oxodecanoyl-CoA), EC 1.1.1.211, 1.1.1.35
   3-Oxodecanoyl-CoA + NADH + H+ <=> (S)-3-Hydroxydecanoyl-CoA + NAD+  (cytosol)
   Genes: ETEC_4121 or ETEC_2476

34. 3 hydroxyacyl CoA dehydrogenase 3 oxodecanoyl CoA, EC 1.1.1.211, 1.1.1.35
   (S)-3-Hydroxydecanoyl-CoA + NAD+ => 3-Oxodecanoyl-CoA + NADH + H+  (cytosol)
   Genes: ETEC_4121 or ETEC_2476

35. acetyl-CoA C-acyltransferase (decanoyl-CoA) (r), EC 2.3.1.9
   Acetyl-CoA + Decanoyl-CoA (n-C10:0CoA) <=> 3-Oxododecanoyl-CoA + CoA  (cytosol)
   Genes: ETEC_2477 or ETEC_4120

36. 3-hydroxyacyl-CoA dehydrogenase (3-oxododecanoyl-CoA), EC 1.1.1.211, 1.1.1.35
   NADH + 3-Oxododecanoyl-CoA + H+ <=> (S)-3-Hydroxydodecanoyl-CoA + NAD+  (cytosol)
   Genes: ETEC_4121 or ETEC_2476

37. 3 hydroxyacyl CoA dehydrogenase 3 oxododecanoyl CoA, EC 1.1.1.211, 1.1.1.35
   (S)-3-Hydroxydodecanoyl-CoA + NAD+ => 3-Oxododecanoyl-CoA + NADH + H+  (cytosol)
   Genes: ETEC_4121 or ETEC_2476

38. acetyl-CoA C-acyltransferase (dodecanoyl-CoA) (r), EC 2.3.1.16, 2.3.1.9
   Dodecanoyl-CoA (n-C12:0CoA) + Acetyl-CoA <=> 3-Oxotetradecanoyl-CoA + CoA  (cytosol)
   Genes: ETEC_2477 or ETEC_4120

39. 3-hydroxyacyl-CoA dehydrogenase (3-oxotetradecanoyl-CoA), EC 1.1.1.211, 1.1.1.35
   NADH + 3-Oxotetradecanoyl-CoA + H+ <=> NAD+ + (S)-3-Hydroxytetradecanoyl-CoA  (cytosol)
   Genes: ETEC_4121 or ETEC_2476

40. 3 hydroxyacyl CoA dehydrogenase 3 oxotetradecanoyl CoA, EC 1.1.1.211, 1.1.1.35
   NAD+ + (S)-3-Hydroxytetradecanoyl-CoA => NADH + 3-Oxotetradecanoyl-CoA + H+  (cytosol)
   Genes: ETEC_4121 or ETEC_2476

41. acetyl-CoA C-acyltransferase (tetradecanoyl-CoA) (r), EC 2.3.1.155, 2.3.1.16, 2.3.1.9
   Acetyl-CoA + Tetradecanoyl-CoA (n-C14:0CoA) <=> 3-Oxohexadecanoyl-CoA + CoA  (cytosol)
   Genes: ETEC_2477 or ETEC_4120

42. 3-hydroxyacyl-CoA dehydrogenase (3-oxohexadecanoyl-CoA), EC 1.1.1.211, 1.1.1.35
   3-Oxohexadecanoyl-CoA + NADH + H+ <=> NAD+ + (S)-3-Hydroxyhexadecanoyl-CoA  (cytosol)
   Genes: ETEC_4121 or ETEC_2476

43. 3 hydroxyacyl CoA dehydrogenase 3 oxohexadecanoyl CoA, EC 1.1.1.211, 1.1.1.35
   NAD+ + (S)-3-Hydroxyhexadecanoyl-CoA => 3-Oxohexadecanoyl-CoA + NADH + H+  (cytosol)
   Genes: ETEC_4121 or ETEC_2476

44. acetyl-CoA acyltransferase (hexadecanoyl-CoA), (r)
   3-Oxooctadecanoyl-CoA + CoA <=> Acetyl-CoA + Palmitoyl-CoA (n-C16:0CoA)  (cytosol)
   Genes: ETEC_2477 or ETEC_4120

45. acetyl-CoA carboxylase, EC 6.4.1.2
   Acetyl-CoA + Bicarbonate + ATP => Malonyl-CoA + Phosphate + ADP + H+  (cytosol)
   Genes: ETEC_0180 and ETEC_2452 and ETEC_3514 and ETEC_3515

46. Malonyl-CoA-ACP transacylase, EC 2.3.1.-, 2.3.1.0, 2.3.1.39
   Malonyl-CoA + acyl carrier protein <=> Malonyl-[acyl-carrier protein] + CoA  (cytosol)
   Genes: ETEC_1159 and ETEC_1157

47. beta-ketoacyl-ACP synthase, EC 2.3.1.-, 2.3.1.179, 2.3.1.180
   Malonyl-[acyl-carrier protein] + Acetyl-ACP + H+ => acyl carrier protein + Acetoacetyl-ACP + CO2  (cytosol)
   Genes: ETEC_2459 or ETEC_1160

48. Acetyl-CoA ACP transacylase, EC 2.3.1.-, 2.3.1.179, 2.3.1.180
   Acetyl-CoA + acyl carrier protein <=> Acetyl-ACP + CoA  (cytosol)
   Genes: ETEC_1159 and ETEC_1156

49. beta-ketoacyl-ACP synthase (2), EC 2.3.1.180
   Acetyl-CoA + Malonyl-[acyl-carrier protein] + H+ => Acetoacetyl-ACP + CO2 + CoA  (cytosol)
   Genes: ETEC_1156

50. Malonyl-ACP decarboxylase, EC 2.3.1, 4.1.1.87
   Malonyl-[acyl-carrier protein] + H+ => Acetyl-ACP + CO2  (cytosol)
   Genes: ETEC_2459

51. 3-hydroxyacyl-CoA dehydrogenase (3-oxooctadecanoyl-CoA), peroxisomal, EC 1.1.1.35
   NADH + H+ + 3-Oxooctadecanoyl-CoA <=> (S)-3-Hydroxyoctadecanoyl-CoA + NAD+  (cytosol)
   Genes: ETEC_4121 or ETEC_2476

52. 3 hydroxyacyl CoA dehydrogenase 3 oxooctadecanoyl CoA, EC 1.1.1.35
   (S)-3-Hydroxyoctadecanoyl-CoA + NAD+ => NADH + H+ + 3-Oxooctadecanoyl-CoA  (cytosol)
   Genes: ETEC_4121 or ETEC_2476